bigg_universe (cdanielmachado/carveme): Phosphoglycerolipid metabolism (part 1 of 4)
Organism: an organism or community that the file does not name
606 reactions.
The model file names no subsystems; reactions are grouped by the subsystem or pathway that their identifiers have in BiGG, VMH, KEGG or MetaCyc, so a group may be only a fragment of its pathway.

1. 1-Tetradecanoyl-sn-glycerol-3-phosphate O-acyltransferase (C22:6(4Z,7Z,10Z,13Z,16Z,19Z)) (CoA Substrate)
   1-tetradecanoyl-sn-glycerol 3-phosphate + Cervonyl coenzyme A ⇌ Coenzyme A + 1-tetradecanoyl-2-4,7,10,13,16,19-docosahexaenoyl-sn-glycerol-3-phosphate  (cytosol)

2. Diacylglycerol kinase(14:0/22:6(4Z,7Z,10Z,13Z,16Z,19Z))
   1,2-Diacyl-sn-glycerol(14:0/22:6(4Z,7Z,10Z,13Z,16Z,19Z)) + ATP ⇌ ADP + H+ + 1-tetradecanoyl-2-4,7,10,13,16,19-docosahexaenoyl-sn-glycerol-3-phosphate  (cytosol)

3. Phosphatidate phosphatase (14:0/22:6(4Z,7Z,10Z,13Z,16Z,19Z))
   H2O + 1-tetradecanoyl-2-4,7,10,13,16,19-docosahexaenoyl-sn-glycerol-3-phosphate ⇌ 1,2-Diacyl-sn-glycerol(14:0/22:6(4Z,7Z,10Z,13Z,16Z,19Z)) + Phosphate  (cytosol)

4. CDP-choline: diacylglycerol choline phosphotransferase (14:0/22:6(4Z,7Z,10Z,13Z,16Z,19Z))
   1,2-Diacyl-sn-glycerol(14:0/22:6(4Z,7Z,10Z,13Z,16Z,19Z)) + CDPcholine ⇌ CMP + H+ + Phosphatidylcholine(14:0/22:6(4Z,7Z,10Z,13Z,16Z,19Z))  (cytosol)

5. 2-lysophosphatidylcholine O-acyl transferase (14:0/22:6(4Z,7Z,10Z,13Z,16Z,19Z))
   1-14:0-2-lysophosphatidylcholine + Cervonyl coenzyme A ⇌ Coenzyme A + Phosphatidylcholine(14:0/22:6(4Z,7Z,10Z,13Z,16Z,19Z))  (cytosol)

6. CDP-ethanolamine: diacylglycerol ethanolamine phosphotransferase (14:0/22:6(4Z,7Z,10Z,13Z,16Z,19Z))
   1,2-Diacyl-sn-glycerol(14:0/22:6(4Z,7Z,10Z,13Z,16Z,19Z)) + CDPethanolamine ⇌ CMP + H+ + Phosphatidylethanolamine(14:0/22:6(4Z,7Z,10Z,13Z,16Z,19Z))  (cytosol)

7. 2-lysophosphatidylethanolamine O-acyl transferase (14:0/22:6(4Z,7Z,10Z,13Z,16Z,19Z))
   1-Acyl-sn-glycero-3-phosphoethanolamine (n-C14:0) + Cervonyl coenzyme A ⇌ Coenzyme A + Phosphatidylethanolamine(14:0/22:6(4Z,7Z,10Z,13Z,16Z,19Z))  (cytosol)

8. 1-Tetradecanoyl-sn-glycerol-3-phosphate O-acyltransferase (C20:5(5Z,8Z,11Z,14Z,17Z)) (CoA Substrate)
   1-tetradecanoyl-sn-glycerol 3-phosphate + Timnodonyl coenzyme A ⇌ Coenzyme A + 1-tetradecanoyl-2-5,8,11,14,17-eicosapentaenoyl-sn-glycerol-3-phosphate  (cytosol)

9. Diacylglycerol kinase(14:0/20:5(5Z,8Z,11Z,14Z,17Z))
   1,2-Diacyl-sn-glycerol(14:0/20:5(5Z,8Z,11Z,14Z,17Z)) + ATP ⇌ ADP + H+ + 1-tetradecanoyl-2-5,8,11,14,17-eicosapentaenoyl-sn-glycerol-3-phosphate  (cytosol)

10. Phosphatidate phosphatase (14:0/20:5(5Z,8Z,11Z,14Z,17Z))
   H2O + 1-tetradecanoyl-2-5,8,11,14,17-eicosapentaenoyl-sn-glycerol-3-phosphate ⇌ 1,2-Diacyl-sn-glycerol(14:0/20:5(5Z,8Z,11Z,14Z,17Z)) + Phosphate  (cytosol)

11. CDP-choline: diacylglycerol choline phosphotransferase (14:0/20:5(5Z,8Z,11Z,14Z,17Z))
   1,2-Diacyl-sn-glycerol(14:0/20:5(5Z,8Z,11Z,14Z,17Z)) + CDPcholine ⇌ CMP + H+ + Phosphatidylcholine(14:0/20:5(5Z,8Z,11Z,14Z,17Z))  (cytosol)

12. 2-lysophosphatidylcholine O-acyl transferase (14:0/20:5(5Z,8Z,11Z,14Z,17Z))
   1-14:0-2-lysophosphatidylcholine + Timnodonyl coenzyme A ⇌ Coenzyme A + Phosphatidylcholine(14:0/20:5(5Z,8Z,11Z,14Z,17Z))  (cytosol)

13. CDP-ethanolamine: diacylglycerol ethanolamine phosphotransferase (14:0/20:5(5Z,8Z,11Z,14Z,17Z))
   1,2-Diacyl-sn-glycerol(14:0/20:5(5Z,8Z,11Z,14Z,17Z)) + CDPethanolamine ⇌ CMP + H+ + Phosphatidylethanolamine(14:0/20:5(5Z,8Z,11Z,14Z,17Z))  (cytosol)

14. 2-lysophosphatidylethanolamine O-acyl transferase (14:0/20:5(5Z,8Z,11Z,14Z,17Z))
   1-Acyl-sn-glycero-3-phosphoethanolamine (n-C14:0) + Timnodonyl coenzyme A ⇌ Coenzyme A + Phosphatidylethanolamine(14:0/20:5(5Z,8Z,11Z,14Z,17Z))  (cytosol)

15. 1-Tetradecanoyl-sn-glycerol-3-phosphate O-acyltransferase (C16:1(9Z)) (CoA Substrate)
   1-tetradecanoyl-sn-glycerol 3-phosphate + Hexadecenoyl-CoA (n-C16:1CoA) ⇌ Coenzyme A + 1-tetradecanoyl-2-9-hexadecenoyl-sn-glycerol-3-phosphate  (cytosol)

16. Diacylglycerol kinase(14:0/16:1(9Z))
   1,2-Diacyl-sn-glycerol(14:0/16:1(9Z)) + ATP ⇌ ADP + H+ + 1-tetradecanoyl-2-9-hexadecenoyl-sn-glycerol-3-phosphate  (cytosol)

17. Phosphatidate phosphatase (14:0/16:1(9Z))
   H2O + 1-tetradecanoyl-2-9-hexadecenoyl-sn-glycerol-3-phosphate ⇌ 1,2-Diacyl-sn-glycerol(14:0/16:1(9Z)) + Phosphate  (cytosol)

18. CDP-choline: diacylglycerol choline phosphotransferase (14:0/16:1(9Z))
   1,2-Diacyl-sn-glycerol(14:0/16:1(9Z)) + CDPcholine ⇌ CMP + H+ + Phosphatidylcholine(14:0/16:1(9Z))  (cytosol)

19. 2-lysophosphatidylcholine O-acyl transferase (14:0/16:1(9Z))
   1-14:0-2-lysophosphatidylcholine + Hexadecenoyl-CoA (n-C16:1CoA) ⇌ Coenzyme A + Phosphatidylcholine(14:0/16:1(9Z))  (cytosol)

20. CDP-ethanolamine: diacylglycerol ethanolamine phosphotransferase (14:0/16:1(9Z))
   1,2-Diacyl-sn-glycerol(14:0/16:1(9Z)) + CDPethanolamine ⇌ CMP + H+ + Phosphatidylethanolamine(14:0/16:1(9Z))  (cytosol)

21. 2-lysophosphatidylethanolamine O-acyl transferase (14:0/16:1(9Z))
   1-Acyl-sn-glycero-3-phosphoethanolamine (n-C14:0) + Hexadecenoyl-CoA (n-C16:1CoA) ⇌ Coenzyme A + Phosphatidylethanolamine(14:0/16:1(9Z))  (cytosol)

22. 1-Tetradecanoyl-sn-glycerol-3-phosphate O-acyltransferase (C14:0) (CoA Substrate)
   1-tetradecanoyl-sn-glycerol 3-phosphate + Tetradecanoyl-CoA (n-C14:0CoA) ⇌ Coenzyme A + 1,2-ditetradecanoyl-sn-glycerol 3-phosphate  (cytosol)

23. 1-Tetradecanoyl-sn-glycerol-3-phosphate O-acyltransferase (C18:1(9Z)) (CoA Substrate)
   1-tetradecanoyl-sn-glycerol 3-phosphate + Octadecenoyl-CoA (n-C18:1CoA) ⇌ Coenzyme A + 1-tetradecanoyl-2-9-octadecenoyl-sn-glycerol-3-phosphate  (cytosol)

24. Diacylglycerol kinase(14:0/18:1(9Z))
   1,2-Diacyl-sn-glycerol(14:0/18:1(9Z)) + ATP ⇌ ADP + H+ + 1-tetradecanoyl-2-9-octadecenoyl-sn-glycerol-3-phosphate  (cytosol)

25. Phosphatidate phosphatase (14:0/18:1(9Z))
   H2O + 1-tetradecanoyl-2-9-octadecenoyl-sn-glycerol-3-phosphate ⇌ 1,2-Diacyl-sn-glycerol(14:0/18:1(9Z)) + Phosphate  (cytosol)

26. CDP-choline: diacylglycerol choline phosphotransferase (14:0/18:1(9Z))
   1,2-Diacyl-sn-glycerol(14:0/18:1(9Z)) + CDPcholine ⇌ CMP + H+ + Phosphatidylcholine(14:0/18:1(9Z))  (cytosol)

27. 2-lysophosphatidylcholine O-acyl transferase (14:0/18:1(9Z))
   1-14:0-2-lysophosphatidylcholine + Octadecenoyl-CoA (n-C18:1CoA) ⇌ Coenzyme A + Phosphatidylcholine(14:0/18:1(9Z))  (cytosol)

28. CDP-ethanolamine: diacylglycerol ethanolamine phosphotransferase (14:0/18:1(9Z))
   1,2-Diacyl-sn-glycerol(14:0/18:1(9Z)) + CDPethanolamine ⇌ CMP + H+ + Phosphatidylethanolamine(14:0/18:1(9Z))  (cytosol)

29. 2-lysophosphatidylethanolamine O-acyl transferase (14:0/18:1(9Z))
   1-Acyl-sn-glycero-3-phosphoethanolamine (n-C14:0) + Octadecenoyl-CoA (n-C18:1CoA) ⇌ Coenzyme A + Phosphatidylethanolamine(14:0/18:1(9Z))  (cytosol)

30. 1-Tetradecanoyl-sn-glycerol-3-phosphate O-acyltransferase (C16:0) (CoA Substrate)
   1-tetradecanoyl-sn-glycerol 3-phosphate + Palmitoyl-CoA (n-C16:0CoA) ⇌ Coenzyme A + 1-tetradecanoyl-2-hexadecanoyl-sn-glycerol-3-phosphate  (cytosol)

31. Diacylglycerol kinase(14:0/16:0)
   1,2-Diacyl-sn-glycerol(14:0/16:0) + ATP ⇌ ADP + H+ + 1-tetradecanoyl-2-hexadecanoyl-sn-glycerol-3-phosphate  (cytosol)

32. Phosphatidate phosphatase (14:0/16:0)
   H2O + 1-tetradecanoyl-2-hexadecanoyl-sn-glycerol-3-phosphate ⇌ 1,2-Diacyl-sn-glycerol(14:0/16:0) + Phosphate  (cytosol)

33. CDP-choline: diacylglycerol choline phosphotransferase (14:0/16:0)
   1,2-Diacyl-sn-glycerol(14:0/16:0) + CDPcholine ⇌ CMP + H+ + Phosphatidylcholine(14:0/16:0)  (cytosol)

34. 2-lysophosphatidylcholine O-acyl transferase (14:0/16:0)
   1-14:0-2-lysophosphatidylcholine + Palmitoyl-CoA (n-C16:0CoA) ⇌ Coenzyme A + Phosphatidylcholine(14:0/16:0)  (cytosol)

35. CDP-ethanolamine: diacylglycerol ethanolamine phosphotransferase (14:0/16:0)
   1,2-Diacyl-sn-glycerol(14:0/16:0) + CDPethanolamine ⇌ CMP + H+ + Phosphatidylethanolamine(14:0/16:0)  (cytosol)

36. 2-lysophosphatidylethanolamine O-acyl transferase (14:0/16:0)
   1-Acyl-sn-glycero-3-phosphoethanolamine (n-C14:0) + Palmitoyl-CoA (n-C16:0CoA) ⇌ Coenzyme A + Phosphatidylethanolamine(14:0/16:0)  (cytosol)

37. 1-Tetradecanoyl-sn-glycerol-3-phosphate O-acyltransferase (C18:0) (CoA Substrate)
   1-tetradecanoyl-sn-glycerol 3-phosphate + Octadecanoyl-coa ⇌ Coenzyme A + 1-tetradecanoyl-2-octadecanoyl-sn-glycerol-3-phosphate  (cytosol)

38. Diacylglycerol kinase(14:0/18:0)
   1,2-Diacyl-sn-glycerol(14:0/18:0) + ATP ⇌ ADP + H+ + 1-tetradecanoyl-2-octadecanoyl-sn-glycerol-3-phosphate  (cytosol)

39. Phosphatidate phosphatase (14:0/18:0)
   H2O + 1-tetradecanoyl-2-octadecanoyl-sn-glycerol-3-phosphate ⇌ 1,2-Diacyl-sn-glycerol(14:0/18:0) + Phosphate  (cytosol)

40. CDP-choline: diacylglycerol choline phosphotransferase (14:0/18:0)
   1,2-Diacyl-sn-glycerol(14:0/18:0) + CDPcholine ⇌ CMP + H+ + Phosphatidylcholine(14:0/18:0)  (cytosol)

41. 2-lysophosphatidylcholine O-acyl transferase (14:0/18:0)
   1-14:0-2-lysophosphatidylcholine + Octadecanoyl-coa ⇌ Coenzyme A + Phosphatidylcholine(14:0/18:0)  (cytosol)

42. CDP-ethanolamine: diacylglycerol ethanolamine phosphotransferase (14:0/18:0)
   1,2-Diacyl-sn-glycerol(14:0/18:0) + CDPethanolamine ⇌ CMP + H+ + Phosphatidylethanolamine(14:0/18:0)  (cytosol)

43. 2-lysophosphatidylethanolamine O-acyl transferase (14:0/18:0)
   1-Acyl-sn-glycero-3-phosphoethanolamine (n-C14:0) + Octadecanoyl-coa ⇌ Coenzyme A + Phosphatidylethanolamine(14:0/18:0)  (cytosol)

44. 1-Hexadecanoyl-sn-glycerol-3-phosphate O-acyltransferase (C22:6(4Z,7Z,10Z,13Z,16Z,19Z)) (CoA Substrate)
   1-hexadecanoyl-sn-glycerol 3-phosphate + Cervonyl coenzyme A ⇌ Coenzyme A + 1-hexadecanoyl-2-4,7,10,13,16,19-docosahexaenoyl-sn-glycerol-3-phosphate  (cytosol)

45. Diacylglycerol kinase(16:0/22:6(4Z,7Z,10Z,13Z,16Z,19Z))
   1,2-Diacyl-sn-glycerol(16:0/22:6(4Z,7Z,10Z,13Z,16Z,19Z)) + ATP ⇌ ADP + H+ + 1-hexadecanoyl-2-4,7,10,13,16,19-docosahexaenoyl-sn-glycerol-3-phosphate  (cytosol)

46. Phosphatidate phosphatase (16:0/22:6(4Z,7Z,10Z,13Z,16Z,19Z))
   H2O + 1-hexadecanoyl-2-4,7,10,13,16,19-docosahexaenoyl-sn-glycerol-3-phosphate ⇌ 1,2-Diacyl-sn-glycerol(16:0/22:6(4Z,7Z,10Z,13Z,16Z,19Z)) + Phosphate  (cytosol)

47. CDP-choline: diacylglycerol choline phosphotransferase (16:0/22:6(4Z,7Z,10Z,13Z,16Z,19Z))
   1,2-Diacyl-sn-glycerol(16:0/22:6(4Z,7Z,10Z,13Z,16Z,19Z)) + CDPcholine ⇌ CMP + H+ + Phosphatidylcholine(16:0/22:6(4Z,7Z,10Z,13Z,16Z,19Z))  (cytosol)

48. 2-lysophosphatidylcholine O-acyl transferase (16:0/22:6(4Z,7Z,10Z,13Z,16Z,19Z))
   1-16:0-2-lysophosphatidylcholine + Cervonyl coenzyme A ⇌ Coenzyme A + Phosphatidylcholine(16:0/22:6(4Z,7Z,10Z,13Z,16Z,19Z))  (cytosol)

49. CDP-ethanolamine: diacylglycerol ethanolamine phosphotransferase (16:0/22:6(4Z,7Z,10Z,13Z,16Z,19Z))
   1,2-Diacyl-sn-glycerol(16:0/22:6(4Z,7Z,10Z,13Z,16Z,19Z)) + CDPethanolamine ⇌ CMP + H+ + Phosphatidylethanolamine(16:0/22:6(4Z,7Z,10Z,13Z,16Z,19Z))  (cytosol)

50. 2-lysophosphatidylethanolamine O-acyl transferase (16:0/22:6(4Z,7Z,10Z,13Z,16Z,19Z))
   1-Acyl-sn-glycero-3-phosphoethanolamine (n-C16:0) + Cervonyl coenzyme A ⇌ Coenzyme A + Phosphatidylethanolamine(16:0/22:6(4Z,7Z,10Z,13Z,16Z,19Z))  (cytosol)

51. 1-Hexadecanoyl-sn-glycerol-3-phosphate O-acyltransferase (C20:5(5Z,8Z,11Z,14Z,17Z)) (CoA Substrate)
   1-hexadecanoyl-sn-glycerol 3-phosphate + Timnodonyl coenzyme A ⇌ Coenzyme A + 1-hexadecanoyl-2-5,8,11,14,17-eicosapentaenoyl-sn-glycerol-3-phosphate  (cytosol)

52. CDP-diacylglycerol synthase(16:0/20:5(5Z,8Z,11Z,14Z,17Z))
   CTP + H+ + 1-hexadecanoyl-2-5,8,11,14,17-eicosapentaenoyl-sn-glycerol-3-phosphate ⇌ CDP-1,2-diacyl-sn-glycerol(16:0/20:5(5Z,8Z,11Z,14Z,17Z)) + Diphosphate  (cytosol)

53. CDP-diacylglycerol: myo-inositol 3-phosphatidyl transferase (16:0/20:5(5Z,8Z,11Z,14Z,17Z))
   CDP-1,2-diacyl-sn-glycerol(16:0/20:5(5Z,8Z,11Z,14Z,17Z)) + Myo-Inositol ⇌ CMP + H+ + Phosphatidylinositol(16:0/20:5(5Z,8Z,11Z,14Z,17Z))  (cytosol)

54. Diacylglycerol kinase(16:0/20:5(5Z,8Z,11Z,14Z,17Z))
   1,2-Diacyl-sn-glycerol(16:0/20:5(5Z,8Z,11Z,14Z,17Z)) + ATP ⇌ ADP + H+ + 1-hexadecanoyl-2-5,8,11,14,17-eicosapentaenoyl-sn-glycerol-3-phosphate  (cytosol)

55. Phosphatidate phosphatase (16:0/20:5(5Z,8Z,11Z,14Z,17Z))
   H2O + 1-hexadecanoyl-2-5,8,11,14,17-eicosapentaenoyl-sn-glycerol-3-phosphate ⇌ 1,2-Diacyl-sn-glycerol(16:0/20:5(5Z,8Z,11Z,14Z,17Z)) + Phosphate  (cytosol)

56. CDP-choline: diacylglycerol choline phosphotransferase (16:0/20:5(5Z,8Z,11Z,14Z,17Z))
   1,2-Diacyl-sn-glycerol(16:0/20:5(5Z,8Z,11Z,14Z,17Z)) + CDPcholine ⇌ CMP + H+ + Phosphatidylcholine(16:0/20:5(5Z,8Z,11Z,14Z,17Z))  (cytosol)

57. 2-lysophosphatidylcholine O-acyl transferase (16:0/20:5(5Z,8Z,11Z,14Z,17Z))
   1-16:0-2-lysophosphatidylcholine + Timnodonyl coenzyme A ⇌ Coenzyme A + Phosphatidylcholine(16:0/20:5(5Z,8Z,11Z,14Z,17Z))  (cytosol)

58. CDP-ethanolamine: diacylglycerol ethanolamine phosphotransferase (16:0/20:5(5Z,8Z,11Z,14Z,17Z))
   1,2-Diacyl-sn-glycerol(16:0/20:5(5Z,8Z,11Z,14Z,17Z)) + CDPethanolamine ⇌ CMP + H+ + Phosphatidylethanolamine(16:0/20:5(5Z,8Z,11Z,14Z,17Z))  (cytosol)

59. 2-lysophosphatidylethanolamine O-acyl transferase (16:0/20:5(5Z,8Z,11Z,14Z,17Z))
   1-Acyl-sn-glycero-3-phosphoethanolamine (n-C16:0) + Timnodonyl coenzyme A ⇌ Coenzyme A + Phosphatidylethanolamine(16:0/20:5(5Z,8Z,11Z,14Z,17Z))  (cytosol)

60. 1-Hexadecanoyl-sn-glycerol-3-phosphate O-acyltransferase (C16:1(9Z)) (CoA Substrate)
   1-hexadecanoyl-sn-glycerol 3-phosphate + Hexadecenoyl-CoA (n-C16:1CoA) ⇌ Coenzyme A + 1-hexadecanoyl-2-9-hexadecenoyl-sn-glycerol-3-phosphate  (cytosol)

61. CDP-diacylglycerol synthase(16:0/16:1(9Z))
   CTP + H+ + 1-hexadecanoyl-2-9-hexadecenoyl-sn-glycerol-3-phosphate ⇌ CDP-1,2-diacyl-sn-glycerol(16:0/16:1(9Z)) + Diphosphate  (cytosol)

62. CDP-diacylglycerol: myo-inositol 3-phosphatidyl transferase (16:0/16:1(9Z))
   CDP-1,2-diacyl-sn-glycerol(16:0/16:1(9Z)) + Myo-Inositol ⇌ CMP + H+ + Phosphatidylinositol(16:0/16:1(9Z))  (cytosol)

63. Diacylglycerol kinase(16:0/16:1(9Z))
   1,2-Diacyl-sn-glycerol(16:0/16:1(9Z)) + ATP ⇌ ADP + H+ + 1-hexadecanoyl-2-9-hexadecenoyl-sn-glycerol-3-phosphate  (cytosol)

64. Phosphatidate phosphatase (16:0/16:1(9Z))
   H2O + 1-hexadecanoyl-2-9-hexadecenoyl-sn-glycerol-3-phosphate ⇌ 1,2-Diacyl-sn-glycerol(16:0/16:1(9Z)) + Phosphate  (cytosol)

65. CDP-choline: diacylglycerol choline phosphotransferase (16:0/16:1(9Z))
   1,2-Diacyl-sn-glycerol(16:0/16:1(9Z)) + CDPcholine ⇌ CMP + H+ + Phosphatidylcholine(16:0/16:1(9Z))  (cytosol)

66. 2-lysophosphatidylcholine O-acyl transferase (16:0/16:1(9Z))
   1-16:0-2-lysophosphatidylcholine + Hexadecenoyl-CoA (n-C16:1CoA) ⇌ Coenzyme A + Phosphatidylcholine(16:0/16:1(9Z))  (cytosol)

67. CDP-ethanolamine: diacylglycerol ethanolamine phosphotransferase (16:0/16:1(9Z))
   1,2-Diacyl-sn-glycerol(16:0/16:1(9Z)) + CDPethanolamine ⇌ CMP + H+ + Phosphatidylethanolamine(16:0/16:1(9Z))  (cytosol)

68. 2-lysophosphatidylethanolamine O-acyl transferase (16:0/16:1(9Z))
   1-Acyl-sn-glycero-3-phosphoethanolamine (n-C16:0) + Hexadecenoyl-CoA (n-C16:1CoA) ⇌ Coenzyme A + Phosphatidylethanolamine(16:0/16:1(9Z))  (cytosol)

69. 1-Hexadecanoyl-sn-glycerol-3-phosphate O-acyltransferase (C14:0) (CoA Substrate)
   1-hexadecanoyl-sn-glycerol 3-phosphate + Tetradecanoyl-CoA (n-C14:0CoA) ⇌ Coenzyme A + 1-hexadecanoyl-2-tetradecanoyl-sn-glycerol-3-phosphate  (cytosol)

70. Diacylglycerol kinase(16:0/14:0)
   1,2-Diacyl-sn-glycerol(16:0/14:0) + ATP ⇌ ADP + H+ + 1-hexadecanoyl-2-tetradecanoyl-sn-glycerol-3-phosphate  (cytosol)

71. Phosphatidate phosphatase (16:0/14:0)
   H2O + 1-hexadecanoyl-2-tetradecanoyl-sn-glycerol-3-phosphate ⇌ 1,2-Diacyl-sn-glycerol(16:0/14:0) + Phosphate  (cytosol)

72. CDP-choline: diacylglycerol choline phosphotransferase (16:0/14:0)
   1,2-Diacyl-sn-glycerol(16:0/14:0) + CDPcholine ⇌ CMP + H+ + Phosphatidylcholine(16:0/14:0)  (cytosol)

73. 2-lysophosphatidylcholine O-acyl transferase (16:0/14:0)
   1-16:0-2-lysophosphatidylcholine + Tetradecanoyl-CoA (n-C14:0CoA) ⇌ Coenzyme A + Phosphatidylcholine(16:0/14:0)  (cytosol)

74. CDP-ethanolamine: diacylglycerol ethanolamine phosphotransferase (16:0/14:0)
   1,2-Diacyl-sn-glycerol(16:0/14:0) + CDPethanolamine ⇌ CMP + H+ + Phosphatidylethanolamine(16:0/14:0)  (cytosol)

75. 2-lysophosphatidylethanolamine O-acyl transferase (16:0/14:0)
   1-Acyl-sn-glycero-3-phosphoethanolamine (n-C16:0) + Tetradecanoyl-CoA (n-C14:0CoA) ⇌ Coenzyme A + Phosphatidylethanolamine(16:0/14:0)  (cytosol)

76. 1-Hexadecanoyl-sn-glycerol-3-phosphate O-acyltransferase (C18:1(9Z)) (CoA Substrate)
   1-hexadecanoyl-sn-glycerol 3-phosphate + Octadecenoyl-CoA (n-C18:1CoA) ⇌ Coenzyme A + 1-hexadecanoyl,2-(9Z)-octadecenoyl-sn-glycerol 3-phosphate  (cytosol)

77. 1-Hexadecanoyl-sn-glycerol-3-phosphate O-acyltransferase (C16:0) (CoA Substrate)
   1-hexadecanoyl-sn-glycerol 3-phosphate + Palmitoyl-CoA (n-C16:0CoA) ⇌ Coenzyme A + 1,2-dihexadecanoyl-sn-glycerol 3-phosphate  (cytosol)

78. CDP-diacylglycerol synthase(16:0/16:0)
   CTP + H+ + 1,2-dihexadecanoyl-sn-glycerol 3-phosphate ⇌ CDP-1,2-diacyl-sn-glycerol(16:0/16:0) + Diphosphate  (cytosol)

79. CDP-diacylglycerol: myo-inositol 3-phosphatidyl transferase (16:0/16:0)
   CDP-1,2-diacyl-sn-glycerol(16:0/16:0) + Myo-Inositol ⇌ CMP + H+ + Phosphatidylinositol(16:0/16:0)  (cytosol)

80. 1-Hexadecanoyl-sn-glycerol-3-phosphate O-acyltransferase (C18:0) (CoA Substrate)
   1-hexadecanoyl-sn-glycerol 3-phosphate + Octadecanoyl-coa ⇌ Coenzyme A + 1-hexadecanoyl-2-octadecanoyl-sn-glycerol-3-phosphate  (cytosol)

81. Diacylglycerol kinase(16:0/18:0)
   1,2-Diacyl-sn-glycerol(16:0/18:0) + ATP ⇌ ADP + H+ + 1-hexadecanoyl-2-octadecanoyl-sn-glycerol-3-phosphate  (cytosol)

82. Phosphatidate phosphatase (16:0/18:0)
   H2O + 1-hexadecanoyl-2-octadecanoyl-sn-glycerol-3-phosphate ⇌ 1,2-Diacyl-sn-glycerol(16:0/18:0) + Phosphate  (cytosol)

83. CDP-choline: diacylglycerol choline phosphotransferase (16:0/18:0)
   1,2-Diacyl-sn-glycerol(16:0/18:0) + CDPcholine ⇌ CMP + H+ + Phosphatidylcholine(16:0/18:0)  (cytosol)

84. 2-lysophosphatidylcholine O-acyl transferase (16:0/18:0)
   1-16:0-2-lysophosphatidylcholine + Octadecanoyl-coa ⇌ Coenzyme A + Phosphatidylcholine(16:0/18:0)  (cytosol)

85. CDP-ethanolamine: diacylglycerol ethanolamine phosphotransferase (16:0/18:0)
   1,2-Diacyl-sn-glycerol(16:0/18:0) + CDPethanolamine ⇌ CMP + H+ + Phosphatidylethanolamine(16:0/18:0)  (cytosol)

86. 2-lysophosphatidylethanolamine O-acyl transferase (16:0/18:0)
   1-Acyl-sn-glycero-3-phosphoethanolamine (n-C16:0) + Octadecanoyl-coa ⇌ Coenzyme A + Phosphatidylethanolamine(16:0/18:0)  (cytosol)

87. 1-Octadecanoyl-sn-glycerol-3-phosphate O-acyltransferase (C22:6(4Z,7Z,10Z,13Z,16Z,19Z)) (CoA Substrate)
   1-octadecanoyl-sn-glycerol 3-phosphate + Cervonyl coenzyme A ⇌ Coenzyme A + 1-octadecanoyl-2-4,7,10,13,16,19-docosahexaenoyl-sn-glycerol-3-phosphate  (cytosol)

88. Diacylglycerol kinase(18:0/22:6(4Z,7Z,10Z,13Z,16Z,19Z))
   1,2-Diacyl-sn-glycerol(18:0/22:6(4Z,7Z,10Z,13Z,16Z,19Z)) + ATP ⇌ ADP + H+ + 1-octadecanoyl-2-4,7,10,13,16,19-docosahexaenoyl-sn-glycerol-3-phosphate  (cytosol)

89. Phosphatidate phosphatase (18:0/22:6(4Z,7Z,10Z,13Z,16Z,19Z))
   H2O + 1-octadecanoyl-2-4,7,10,13,16,19-docosahexaenoyl-sn-glycerol-3-phosphate ⇌ 1,2-Diacyl-sn-glycerol(18:0/22:6(4Z,7Z,10Z,13Z,16Z,19Z)) + Phosphate  (cytosol)

90. CDP-choline: diacylglycerol choline phosphotransferase (18:0/22:6(4Z,7Z,10Z,13Z,16Z,19Z))
   1,2-Diacyl-sn-glycerol(18:0/22:6(4Z,7Z,10Z,13Z,16Z,19Z)) + CDPcholine ⇌ CMP + H+ + Phosphatidylcholine(18:0/22:6(4Z,7Z,10Z,13Z,16Z,19Z))  (cytosol)

91. 2-lysophosphatidylcholine O-acyl transferase (18:0/22:6(4Z,7Z,10Z,13Z,16Z,19Z))
   1-18:0-2-lysophosphatidylcholine + Cervonyl coenzyme A ⇌ Coenzyme A + Phosphatidylcholine(18:0/22:6(4Z,7Z,10Z,13Z,16Z,19Z))  (cytosol)

92. CDP-ethanolamine: diacylglycerol ethanolamine phosphotransferase (18:0/22:6(4Z,7Z,10Z,13Z,16Z,19Z))
   1,2-Diacyl-sn-glycerol(18:0/22:6(4Z,7Z,10Z,13Z,16Z,19Z)) + CDPethanolamine ⇌ CMP + H+ + Phosphatidylethanolamine(18:0/22:6(4Z,7Z,10Z,13Z,16Z,19Z))  (cytosol)

93. 2-lysophosphatidylethanolamine O-acyl transferase (18:0/22:6(4Z,7Z,10Z,13Z,16Z,19Z))
   1-Acyl-sn-glycero-3-phosphoethanolamine (n-C18:0) + Cervonyl coenzyme A ⇌ Coenzyme A + Phosphatidylethanolamine(18:0/22:6(4Z,7Z,10Z,13Z,16Z,19Z))  (cytosol)

94. 1-Octadecanoyl-sn-glycerol-3-phosphate O-acyltransferase (C20:5(5Z,8Z,11Z,14Z,17Z)) (CoA Substrate)
   1-octadecanoyl-sn-glycerol 3-phosphate + Timnodonyl coenzyme A ⇌ Coenzyme A + 1-octadecanoyl-2-5,8,11,14,17-eicosapentaenoyl-sn-glycerol-3-phosphate  (cytosol)

95. Diacylglycerol kinase(18:0/20:5(5Z,8Z,11Z,14Z,17Z))
   1,2-Diacyl-sn-glycerol(18:0/20:5(5Z,8Z,11Z,14Z,17Z)) + ATP ⇌ ADP + H+ + 1-octadecanoyl-2-5,8,11,14,17-eicosapentaenoyl-sn-glycerol-3-phosphate  (cytosol)

96. Phosphatidate phosphatase (18:0/20:5(5Z,8Z,11Z,14Z,17Z))
   H2O + 1-octadecanoyl-2-5,8,11,14,17-eicosapentaenoyl-sn-glycerol-3-phosphate ⇌ 1,2-Diacyl-sn-glycerol(18:0/20:5(5Z,8Z,11Z,14Z,17Z)) + Phosphate  (cytosol)

97. CDP-choline: diacylglycerol choline phosphotransferase (18:0/20:5(5Z,8Z,11Z,14Z,17Z))
   1,2-Diacyl-sn-glycerol(18:0/20:5(5Z,8Z,11Z,14Z,17Z)) + CDPcholine ⇌ CMP + H+ + Phosphatidylcholine(18:0/20:5(5Z,8Z,11Z,14Z,17Z))  (cytosol)

98. 2-lysophosphatidylcholine O-acyl transferase (18:0/20:5(5Z,8Z,11Z,14Z,17Z))
   1-18:0-2-lysophosphatidylcholine + Timnodonyl coenzyme A ⇌ Coenzyme A + Phosphatidylcholine(18:0/20:5(5Z,8Z,11Z,14Z,17Z))  (cytosol)

99. CDP-ethanolamine: diacylglycerol ethanolamine phosphotransferase (18:0/20:5(5Z,8Z,11Z,14Z,17Z))
   1,2-Diacyl-sn-glycerol(18:0/20:5(5Z,8Z,11Z,14Z,17Z)) + CDPethanolamine ⇌ CMP + H+ + Phosphatidylethanolamine(18:0/20:5(5Z,8Z,11Z,14Z,17Z))  (cytosol)

100. 2-lysophosphatidylethanolamine O-acyl transferase (18:0/20:5(5Z,8Z,11Z,14Z,17Z))
   1-Acyl-sn-glycero-3-phosphoethanolamine (n-C18:0) + Timnodonyl coenzyme A ⇌ Coenzyme A + Phosphatidylethanolamine(18:0/20:5(5Z,8Z,11Z,14Z,17Z))  (cytosol)

101. 1-Octadecanoyl-sn-glycerol-3-phosphate O-acyltransferase (C16:1(9Z)) (CoA Substrate)
   1-octadecanoyl-sn-glycerol 3-phosphate + Hexadecenoyl-CoA (n-C16:1CoA) ⇌ Coenzyme A + 1-octadecanoyl-2-9-hexadecenoyl-sn-glycerol-3-phosphate  (cytosol)

102. Diacylglycerol kinase(18:0/16:1(9Z))
   1,2-Diacyl-sn-glycerol(18:0/16:1(9Z)) + ATP ⇌ ADP + H+ + 1-octadecanoyl-2-9-hexadecenoyl-sn-glycerol-3-phosphate  (cytosol)

103. Phosphatidate phosphatase (18:0/16:1(9Z))
   H2O + 1-octadecanoyl-2-9-hexadecenoyl-sn-glycerol-3-phosphate ⇌ 1,2-Diacyl-sn-glycerol(18:0/16:1(9Z)) + Phosphate  (cytosol)

104. CDP-choline: diacylglycerol choline phosphotransferase (18:0/16:1(9Z))
   1,2-Diacyl-sn-glycerol(18:0/16:1(9Z)) + CDPcholine ⇌ CMP + H+ + Phosphatidylcholine(18:0/16:1(9Z))  (cytosol)

105. 2-lysophosphatidylcholine O-acyl transferase (18:0/16:1(9Z))
   1-18:0-2-lysophosphatidylcholine + Hexadecenoyl-CoA (n-C16:1CoA) ⇌ Coenzyme A + Phosphatidylcholine(18:0/16:1(9Z))  (cytosol)

106. CDP-ethanolamine: diacylglycerol ethanolamine phosphotransferase (18:0/16:1(9Z))
   1,2-Diacyl-sn-glycerol(18:0/16:1(9Z)) + CDPethanolamine ⇌ CMP + H+ + Phosphatidylethanolamine(18:0/16:1(9Z))  (cytosol)

107. 2-lysophosphatidylethanolamine O-acyl transferase (18:0/16:1(9Z))
   1-Acyl-sn-glycero-3-phosphoethanolamine (n-C18:0) + Hexadecenoyl-CoA (n-C16:1CoA) ⇌ Coenzyme A + Phosphatidylethanolamine(18:0/16:1(9Z))  (cytosol)

108. 1-Octadecanoyl-sn-glycerol-3-phosphate O-acyltransferase (C14:0) (CoA Substrate)
   1-octadecanoyl-sn-glycerol 3-phosphate + Tetradecanoyl-CoA (n-C14:0CoA) ⇌ Coenzyme A + 1-octadecanoyl-2-tetradecanoyl-sn-glycerol-3-phosphate  (cytosol)

109. Diacylglycerol kinase(18:0/14:0)
   1,2-Diacyl-sn-glycerol(18:0/14:0) + ATP ⇌ ADP + H+ + 1-octadecanoyl-2-tetradecanoyl-sn-glycerol-3-phosphate  (cytosol)

110. Phosphatidate phosphatase (18:0/14:0)
   H2O + 1-octadecanoyl-2-tetradecanoyl-sn-glycerol-3-phosphate ⇌ 1,2-Diacyl-sn-glycerol(18:0/14:0) + Phosphate  (cytosol)

111. CDP-choline: diacylglycerol choline phosphotransferase (18:0/14:0)
   1,2-Diacyl-sn-glycerol(18:0/14:0) + CDPcholine ⇌ CMP + H+ + Phosphatidylcholine(18:0/14:0)  (cytosol)

112. 2-lysophosphatidylcholine O-acyl transferase (18:0/14:0)
   1-18:0-2-lysophosphatidylcholine + Tetradecanoyl-CoA (n-C14:0CoA) ⇌ Coenzyme A + Phosphatidylcholine(18:0/14:0)  (cytosol)

113. CDP-ethanolamine: diacylglycerol ethanolamine phosphotransferase (18:0/14:0)
   1,2-Diacyl-sn-glycerol(18:0/14:0) + CDPethanolamine ⇌ CMP + H+ + Phosphatidylethanolamine(18:0/14:0)  (cytosol)

114. 2-lysophosphatidylethanolamine O-acyl transferase (18:0/14:0)
   1-Acyl-sn-glycero-3-phosphoethanolamine (n-C18:0) + Tetradecanoyl-CoA (n-C14:0CoA) ⇌ Coenzyme A + Phosphatidylethanolamine(18:0/14:0)  (cytosol)

115. 1-Octadecanoyl-sn-glycerol-3-phosphate O-acyltransferase (C18:1(9Z)) (CoA Substrate)
   1-octadecanoyl-sn-glycerol 3-phosphate + Octadecenoyl-CoA (n-C18:1CoA) ⇌ Coenzyme A + 1-octadecanoyl,2-(9Z)-octadecenoyl-sn-glycerol 3-phosphate  (cytosol)

116. 1-Octadecanoyl-sn-glycerol-3-phosphate O-acyltransferase (C16:0) (CoA Substrate)
   1-octadecanoyl-sn-glycerol 3-phosphate + Palmitoyl-CoA (n-C16:0CoA) ⇌ Coenzyme A + 1-octadecanoyl-2-hexadecanoyl-sn-glycerol-3-phosphate  (cytosol)

117. Diacylglycerol kinase(18:0/16:0)
   1,2-Diacyl-sn-glycerol(18:0/16:0) + ATP ⇌ ADP + H+ + 1-octadecanoyl-2-hexadecanoyl-sn-glycerol-3-phosphate  (cytosol)

118. Phosphatidate phosphatase (18:0/16:0)
   H2O + 1-octadecanoyl-2-hexadecanoyl-sn-glycerol-3-phosphate ⇌ 1,2-Diacyl-sn-glycerol(18:0/16:0) + Phosphate  (cytosol)

119. CDP-choline: diacylglycerol choline phosphotransferase (18:0/16:0)
   1,2-Diacyl-sn-glycerol(18:0/16:0) + CDPcholine ⇌ CMP + H+ + Phosphatidylcholine(18:0/16:0)  (cytosol)

120. 2-lysophosphatidylcholine O-acyl transferase (18:0/16:0)
   1-18:0-2-lysophosphatidylcholine + Palmitoyl-CoA (n-C16:0CoA) ⇌ Coenzyme A + Phosphatidylcholine(18:0/16:0)  (cytosol)

121. CDP-ethanolamine: diacylglycerol ethanolamine phosphotransferase (18:0/16:0)
   1,2-Diacyl-sn-glycerol(18:0/16:0) + CDPethanolamine ⇌ CMP + H+ + Phosphatidylethanolamine(18:0/16:0)  (cytosol)

122. 2-lysophosphatidylethanolamine O-acyl transferase (18:0/16:0)
   1-Acyl-sn-glycero-3-phosphoethanolamine (n-C18:0) + Palmitoyl-CoA (n-C16:0CoA) ⇌ Coenzyme A + Phosphatidylethanolamine(18:0/16:0)  (cytosol)

123. 1-Octadecanoyl-sn-glycerol-3-phosphate O-acyltransferase (C18:0) (CoA Substrate)
   1-octadecanoyl-sn-glycerol 3-phosphate + Octadecanoyl-coa ⇌ Coenzyme A + 1,2-dioctadecanoyl-sn-glycerol 3-phosphate  (cytosol)

124. Choline kinase, EC 2.7.1.32
   ATP + Choline ⇌ ADP + Choline phosphate + H+  (mitochondria)

125. CDP-choline: diacylglycerol choline phosphotransferase (16:1(9Z)/16:1(9Z))
   1,2-Diacyl-sn-glycerol (dihexadec-9-enoyl, n-C16:1) + CDPcholine ⇌ CMP + H+ + Phosphatidylcholine(16:1(9Z)/16:1(9Z))  (cytosol)

126. 2-lysophosphatidylcholine O-acyl transferase (16:1(9Z)/16:1(9Z))
   1-16:1(9Z)-2-lysophosphatidylcholine + Hexadecenoyl-CoA (n-C16:1CoA) ⇌ Coenzyme A + Phosphatidylcholine(16:1(9Z)/16:1(9Z))  (cytosol)

127. CDP-choline: diacylglycerol choline phosphotransferase (18:2(9Z,12Z)/18:2(9Z,12Z))
   1,2-Diacyl-sn-glycerol (dioctadec-9-12-dienoyl, n-C18 2) + CDPcholine ⇌ CMP + H+ + Phosphatidylcholine(18:2(9Z,12Z)/18:2(9Z,12Z))  (cytosol)

128. 2-lysophosphatidylcholine O-acyl transferase (18:2(9Z,12Z)/18:2(9Z,12Z))
   1-18:2(9Z,12Z)-2-lysophosphatidylcholine + Linoleic coenzyme A ⇌ Coenzyme A + Phosphatidylcholine(18:2(9Z,12Z)/18:2(9Z,12Z))  (cytosol)

129. CDP-choline: diacylglycerol choline phosphotransferase (14:0/14:0)
   1,2-Diacyl-sn-glycerol (ditetradecanoyl, n-C14:0) + CDPcholine ⇌ CMP + H+ + Phosphatidylcholine(14:0/14:0)  (cytosol)

130. 2-lysophosphatidylcholine O-acyl transferase (14:0/14:0)
   1-14:0-2-lysophosphatidylcholine + Tetradecanoyl-CoA (n-C14:0CoA) ⇌ Coenzyme A + Phosphatidylcholine(14:0/14:0)  (cytosol)

131. CDP-choline: diacylglycerol choline phosphotransferase (18:1(9Z)/18:1(9Z))
   1,2-Diacyl-sn-glycerol (dioctadec-9-enoyl, n-C18 1) + CDPcholine ⇌ CMP + H+ + Phosphatidylcholine(18:1(9Z)/18:1(9Z))  (cytosol)

132. 2-lysophosphatidylcholine O-acyl transferase (18:1(9Z)/18:1(9Z))
   1-18:1(9Z)-2-lysophosphatidylcholine + Octadecenoyl-CoA (n-C18:1CoA) ⇌ Coenzyme A + Phosphatidylcholine(18:1(9Z)/18:1(9Z))  (cytosol)

133. CDP-choline: diacylglycerol choline phosphotransferase (16:0/18:1(9Z))
   1,2-Diacyl-sn-glycerol (1-hexadecanoyl,2-(9Z)-octadecenoyl, 16:0/18:1(9Z)) + CDPcholine ⇌ CMP + H+ + Phosphatidylcholine(16:0/18:1(9Z))  (cytosol)

134. 2-lysophosphatidylcholine O-acyl transferase (16:0/18:1(9Z))
   1-16:0-2-lysophosphatidylcholine + Octadecenoyl-CoA (n-C18:1CoA) ⇌ Coenzyme A + Phosphatidylcholine(16:0/18:1(9Z))  (cytosol)

135. CDP-choline: diacylglycerol choline phosphotransferase (16:0/16:0)
   1,2-Diacyl-sn-glycerol (dihexadecanoyl, n-C16:0) + CDPcholine ⇌ CMP + H+ + Phosphatidylcholine(16:0/16:0)  (cytosol)

136. 2-lysophosphatidylcholine O-acyl transferase (16:0/16:0)
   1-16:0-2-lysophosphatidylcholine + Palmitoyl-CoA (n-C16:0CoA) ⇌ Coenzyme A + Phosphatidylcholine(16:0/16:0)  (cytosol)

137. CDP-choline: diacylglycerol choline phosphotransferase (18:0/18:1(9Z))
   1,2-Diacyl-sn-glycerol (1-octadecanoyl,2-(9Z)-octadecenoyl, 18:0/18:1(9Z)) + CDPcholine ⇌ CMP + H+ + Phosphatidylcholine(18:0/18:1(9Z))  (cytosol)

138. 2-lysophosphatidylcholine O-acyl transferase (18:0/18:1(9Z))
   1-18:0-2-lysophosphatidylcholine + Octadecenoyl-CoA (n-C18:1CoA) ⇌ Coenzyme A + Phosphatidylcholine(18:0/18:1(9Z))  (cytosol)

139. CDP-choline: diacylglycerol choline phosphotransferase (18:0/18:0)
   1,2-Diacyl-sn-glycerol (dioctadecanoyl, n-C18:0) + CDPcholine ⇌ CMP + H+ + Phosphatidylcholine(18:0/18:0)  (cytosol)

140. 2-lysophosphatidylcholine O-acyl transferase (18:0/18:0)
   1-18:0-2-lysophosphatidylcholine + Octadecanoyl-coa ⇌ Coenzyme A + Phosphatidylcholine(18:0/18:0)  (cytosol)

141. Diacylglycerol kinase(18:2(9Z,12Z)/18:2(9Z,12Z))
   1,2-Diacyl-sn-glycerol (dioctadec-9-12-dienoyl, n-C18 2) + ATP ⇌ ADP + H+ + 1,2-dioctadec-9-12-dienoyl-sn-glycerol 3-phosphate  (cytosol)

142. 1-(9Z,12Z)-octadecadienoyl-sn-glycerol-3-phosphate O-acyltransferase (18:2(9Z,12Z)) (CoA Substrate)
   1-octadec-9-12-dienoyl-sn-glycerol 3-phosphate + Linoleic coenzyme A ⇌ Coenzyme A + 1,2-dioctadec-9-12-dienoyl-sn-glycerol 3-phosphate  (cytosol)

143. CDP-diacylglycerol synthase(18:2(9Z,12Z)/18:2(9Z,12Z))
   CTP + H+ + 1,2-dioctadec-9-12-dienoyl-sn-glycerol 3-phosphate ⇌ CDP-1,2-diacyl-sn-glycerol(18:2(9Z,12Z)/18:2(9Z,12Z)) + Diphosphate  (cytosol)

144. CDP-diacylglycerol: myo-inositol 3-phosphatidyl transferase (18:2(9Z,12Z)/18:2(9Z,12Z))
   CDP-1,2-diacyl-sn-glycerol(18:2(9Z,12Z)/18:2(9Z,12Z)) + Myo-Inositol ⇌ CMP + H+ + Phosphatidylinositol(18:2(9Z,12Z)/18:2(9Z,12Z))  (cytosol)

145. Diacylglycerol kinase(18:1(9Z)/18:1(9Z))
   1,2-Diacyl-sn-glycerol (dioctadec-9-enoyl, n-C18 1) + ATP ⇌ ADP + H+ + 1,2-dioctadec-9-enoyl-sn-glycerol 3-phosphate  (cytosol)

146. 1-9-Octadecenoyl-sn-glycerol-3-phosphate O-acyltransferase (C18:1(9Z)) (CoA Substrate)
   1-octadec-9-enoyl-sn-glycerol 3-phosphate + Octadecenoyl-CoA (n-C18:1CoA) ⇌ Coenzyme A + 1,2-dioctadec-9-enoyl-sn-glycerol 3-phosphate  (cytosol)

147. CDP-ethanolamine: diacylglycerol ethanolamine phosphotransferase (16:1(9Z)/16:1(9Z))
   1,2-Diacyl-sn-glycerol (dihexadec-9-enoyl, n-C16:1) + CDPethanolamine ⇌ CMP + H+ + Phosphatidylethanolamine (dihexadec-9enoyl, n-C16:1)  (cytosol)

148. 2-lysophosphatidylethanolamine O-acyl transferase (16:1(9Z)/16:1(9Z))
   1-Acyl-sn-glycero-3-phosphoethanolamine (n-C16:1) + Hexadecenoyl-CoA (n-C16:1CoA) ⇌ Coenzyme A + Phosphatidylethanolamine (dihexadec-9enoyl, n-C16:1)  (cytosol)

149. CDP-ethanolamine: diacylglycerol ethanolamine phosphotransferase (18:2(9Z,12Z)/18:2(9Z,12Z))
   1,2-Diacyl-sn-glycerol (dioctadec-9-12-dienoyl, n-C18 2) + CDPethanolamine ⇌ CMP + H+ + Phosphatidylethanolamine(18:2(9Z,12Z)/18:2(9Z,12Z))  (cytosol)

150. 2-lysophosphatidylethanolamine O-acyl transferase (18:2(9Z,12Z)/18:2(9Z,12Z))
   1-18:2(9Z,12Z)-2-lysophosphatidylethanolamine + Linoleic coenzyme A ⇌ Coenzyme A + Phosphatidylethanolamine(18:2(9Z,12Z)/18:2(9Z,12Z))  (cytosol)

151. CDP-ethanolamine: diacylglycerol ethanolamine phosphotransferase (14:0/14:0)
   1,2-Diacyl-sn-glycerol (ditetradecanoyl, n-C14:0) + CDPethanolamine ⇌ CMP + H+ + Phosphatidylethanolamine (ditetradecanoyl, n-C14:0)  (cytosol)

152. 2-lysophosphatidylethanolamine O-acyl transferase (14:0/14:0)
   1-Acyl-sn-glycero-3-phosphoethanolamine (n-C14:0) + Tetradecanoyl-CoA (n-C14:0CoA) ⇌ Coenzyme A + Phosphatidylethanolamine (ditetradecanoyl, n-C14:0)  (cytosol)

153. CDP-ethanolamine: diacylglycerol ethanolamine phosphotransferase (18:1(9Z)/18:1(9Z))
   1,2-Diacyl-sn-glycerol (dioctadec-9-enoyl, n-C18 1) + CDPethanolamine ⇌ CMP + H+ + Phosphatidylethanolamine(18:1(9Z)/18:1(9Z))  (cytosol)

154. 2-lysophosphatidylethanolamine O-acyl transferase (18:1(9Z)/18:1(9Z))
   1-Acyl-sn-glycero-3-phosphoethanolamine (n-C18:1) + Octadecenoyl-CoA (n-C18:1CoA) ⇌ Coenzyme A + Phosphatidylethanolamine(18:1(9Z)/18:1(9Z))  (cytosol)

155. CDP-ethanolamine: diacylglycerol ethanolamine phosphotransferase (16:0/18:1(9Z))
   1,2-Diacyl-sn-glycerol (1-hexadecanoyl,2-(9Z)-octadecenoyl, 16:0/18:1(9Z)) + CDPethanolamine ⇌ CMP + H+ + Phosphatidylethanolamine(16:0/18:1(9Z))  (cytosol)

156. 2-lysophosphatidylethanolamine O-acyl transferase (16:0/18:1(9Z))
   1-Acyl-sn-glycero-3-phosphoethanolamine (n-C16:0) + Octadecenoyl-CoA (n-C18:1CoA) ⇌ Coenzyme A + Phosphatidylethanolamine(16:0/18:1(9Z))  (cytosol)

157. CDP-ethanolamine: diacylglycerol ethanolamine phosphotransferase (16:0/16:0)
   1,2-Diacyl-sn-glycerol (dihexadecanoyl, n-C16:0) + CDPethanolamine ⇌ CMP + H+ + Phosphatidylethanolamine (dihexadecanoyl, n-C16:0)  (cytosol)

158. 2-lysophosphatidylethanolamine O-acyl transferase (16:0/16:0)
   1-Acyl-sn-glycero-3-phosphoethanolamine (n-C16:0) + Palmitoyl-CoA (n-C16:0CoA) ⇌ Coenzyme A + Phosphatidylethanolamine (dihexadecanoyl, n-C16:0)  (cytosol)

159. CDP-ethanolamine: diacylglycerol ethanolamine phosphotransferase (18:0/18:0)
   1,2-Diacyl-sn-glycerol (dioctadecanoyl, n-C18:0) + CDPethanolamine ⇌ CMP + H+ + Phosphatidylethanolamine (dioctadecanoyl, n-C18:0)  (cytosol)

160. 2-lysophosphatidylethanolamine O-acyl transferase (18:0/18:0)
   1-Acyl-sn-glycero-3-phosphoethanolamine (n-C18:0) + Octadecanoyl-coa ⇌ Coenzyme A + Phosphatidylethanolamine (dioctadecanoyl, n-C18:0)  (cytosol)

161. Glycerol-3-phosphate: acyl-coa acyltransferase C16:1(9Z)
   Glycerol 3-phosphate + Hexadecenoyl-CoA (n-C16:1CoA) ⇌ 1-hexadec-9-enoyl-sn-glycerol 3-phosphate + Coenzyme A  (cytosol)

162. 1-9-Hexadecenoyl-sn-glycerol-3-phosphate O-acyltransferase (16:0) (ACP Substrate)
   1-hexadec-9-enoyl-sn-glycerol 3-phosphate + Palmitoyl-ACP (n-C16:0ACP) ⇌ Acyl carrier protein + 1-9-Hexadecenoyl-2-Hexadecanoyl-sn-glycerol-3-phosphate  (cytosol)

163. 1-9-Octadecenoyl-sn-glycerol-3-phosphate O-acyltransferase (16:1(9Z)) (ACP Substrate)
   1-octadec-9-enoyl-sn-glycerol 3-phosphate + Cis-hexadec-9-enoyl-[acyl-carrier protein] (n-C16:1) ⇌ Acyl carrier protein + 1-(9Z)-octadecenoyl,2-(9Z)-hexadecenoyl-sn-glycerol 3-phosphate  (cytosol)